B_producta (DriesClose/Validation-PaRMMoSaHN): ricinoleate biosynthesis
Organism: an organism or community that the file does not name
4 reactions.

- CDPcholine + 1,2-Diacyl-sn-glycerol → H+ + CMP + Lecithin in the cytosol. CDP-choline:1,2-diacyl-sn-glycerol cholinephosphotransferase (EC 2.7.8.2, 2.7.8.16), no gene assigned. KEGG R01321; MetaNetX MNXR106923.
- CDPcholine + 1-Alkyl-2-acetyl-sn-glycerol ⇌ H+ + CMP + 2-Acetyl-1-alkyl-sn-glycero-3-phosphocholine in the cytosol. CDP-choline:1-alkyl-2-acetylglycerol cholinephosphotransferase (EC 2.7.8.2, 2.7.8.16), no gene assigned. KEGG R04321; MetaNetX MNXR108810.
- CMP-2-trimethylaminoethylphosphonate + 1,2-Diacyl-sn-glycerol ⇌ H+ + CMP + Diacylglyceryl-2-trimethylaminoethylphosphonate in the cytosol. CMP-N-trimethyl-2-aminoethylphosphonate:1,2-diacylglycerol cholinephosphotransferase (EC 2.7.8.2, 2.7.8.16), no gene assigned. KEGG R04922; MetaNetX MNXR109221.
- CDPcholine + 1-Alkyl-2-acylglycerol ⇌ H+ + CMP + 1-Radyl-2-acyl-sn-glycero-3-phosphocholine in the cytosol. rxn07266 (EC 2.7.8.2, 2.7.8.16), no gene assigned. MetaNetX MNXR95531.